Cardiolipin Biosynthesis CL(10:0/12:0/12:0/a-21:0) (SMP0176449, PW178141)

Organism: Homo sapiens
Category: Metabolic

Description
Cardiolipin (CL) is an important component of the inner mitochondrial membrane where it constitutes about 20% of the total lipid composition. It is essential for the optimal function of numerous enzymes that are involved in mitochondrial energy metabolism (Wikipedia). Cardiolipin biosynthesis occurs mainly in the mitochondria, but there also exists an alternative synthesis route for CDP-diacylglycerol that takes place in the endoplasmic reticulum. This second route may supplement this pathway. All membrane-localized enzymes are coloured dark green in the image. First, dihydroxyacetone phosphate (or glycerone phosphate) from glycolysis is used by the cytosolic enzyme glycerol-3-phosphate dehydrogenase [NAD(+)] to synthesize sn-glycerol 3-phosphate. Second, the mitochondrial outer membrane enzyme glycerol-3-phosphate acyltransferase esterifies an acyl-group to the sn-1 position of sn-glycerol 3-phosphate to form 1-acyl-sn-glycerol 3-phosphate (lysophosphatidic acid or LPA). Third, the enzyme 1-acyl-sn-glycerol-3-phosphate acyltransferase converts LPA into phosphatidic acid (PA or 1,2-diacyl-sn-glycerol 3-phosphate) by esterifying an acyl-group to the sn-2 position of the glycerol backbone. PA is then transferred to the inner mitochondrial membrane to continue cardiolipin synthesis. Fourth, magnesium-dependent phosphatidate cytidylyltransferase catalyzes the conversion of PA into CDP-diacylglycerol. Fifth, CDP-diacylglycerol--glycerol-3-phosphate 3-phosphatidyltransferase synthesizes phosphatidylglycerophosphate (PGP). Sixth, phosphatidylglycerophosphatase and protein-tyrosine phosphatase dephosphorylates PGP to form phosphatidylglycerol (PG). Last, cardiolipin synthase catalyzes the synthesis of cardiolipin by transferring a phosphatidyl group from a second CDP-diacylglycerol to PG. It requires a divalent metal cation cofactor.

Reactions among these elements
1. Dihydroxyacetone phosphate + NADH => Glycerol 3-phosphate + NAD; catalyst: Glycerol-3-phosphate dehydrogenase [NAD(+)], cytoplasmic (GPD1)
2. Decanoyl-CoA + Glycerol 3-phosphate => Coenzyme A + LysoPA(10:0/0:0); catalyst: Glycerol-3-phosphate acyltransferase (GPAM), glycerol-3-phosphate acyltransferase
3. LysoPA(10:0/0:0) + Lauroyl-CoA => Coenzyme A + PA(10:0/12:0); catalyst: 1-Acyl-sn-glycerol-3-phosphate acyltransferase epsilon

Proteins
Glycerol-3-phosphate dehydrogenase [NAD(+)], cytoplasmic (GPD1, P21695); 1-Acyl-sn-glycerol-3-phosphate acyltransferase epsilon (AGPAT5, Q9NUQ2); Phosphatidate cytidylyltransferase 2 (CDS2, O95674); CDP-diacylglycerol--glycerol-3-phosphate 3-phosphatidyltransferase, mitochondrial (PGS1, Q32NB8); Phosphatidylglycerophosphatase and protein-tyrosine phosphatase 1 (PTPMT1, Q8WUK0); Cardiolipin synthase (CRLS1, Q9UJA2); Glycerol-3-phosphate acyltransferase

Genes in the diagram
GPAM

Metabolites
CDP-DG(10:0/12:0); Coenzyme A; Cytidine monophosphate; Cytidine triphosphate; Decanoyl-CoA; Dihydroxyacetone phosphate; Glycerol 3-phosphate; Hydrogen Ion; Lauroyl-CoA; LysoPA(10:0/0:0); NAD; NADH; PA(10:0/12:0); PG(16:0/16:0); PGP(10:0/12:0); Phosphate; Pyrophosphate; Water

References
PMID 16678169, PMID 21173190, PMID 22409430, PMID 18238778, PMID 16460752, PMID 24549054, PMID 7772607, PMID 14702039, PMID 17974005